119602.565 (emmamglass/ProbioticsAndWomensHealth): Methane metabolism
Organism: Streptococcus dysgalactiae subsp. equisimilis
7 reactions and 9 genes.
The model file names no subsystems; reactions are grouped by the subsystem or pathway that their identifiers have in BiGG, VMH, KEGG or MetaCyc, so a group may be only a fragment of its pathway.
Identifiers like sds:SDEG_0336 are KEGG genes, often of other species, which seem to stand in for this genome's matching genes.

reaction | equation | compartment | EC | gene rule | PMID
Fructose-Bisphosphate Aldolase, Putative | Glycerone-phosphate + Glyceraldehyde3-phosphate ⇌ D-fructose-1,6-bisphosphate | cytosol | 4.1.2.13 | sds:SDEG_0336 or sdg:SDE12394_01450 or sds:SDEG_0308 | -
Phosphofructokinase | D-fructose-6-phosphate + ATP ⇌ D-fructose-1,6-bisphosphate + ADP + H+ | cytosol | 2.7.1.11 | sds:SDEG_1095 | -
Fructose-1,6-Bisphosphatase, Putative / D-Fructose-1,6-Bisphosphate 1-Phosphohydrolase, Putative / Fbpase, Putative | H2O + D-fructose-1,6-bisphosphate ⇌ Phosphate + D-fructose-6-phosphate | cytosol | 3.1.3.11 | sds:SDEG_0660 | -
5,10-methylenetetrahydromethanopterin:glycine hydroxymethyltransferase | H4MPT + L-Serine ⇌ 5,10-Methylenetetrahydromethanopterin + H2O + Glycine | cytosol | 2.1.2.-, 2.1.2.1 | sds:SDEG_0904 | -
(2S)-Lactyl-2-Diphospho-5'-Guanosine:7,8-Didemethyl-8-Hydroxy-5-Deazariboflavin Lactylphosphotransferase | 7,8-didemethyl-8-hydroxy-5-deazariboflavin + lactyl-(2)-diphospho-(5')-guanosine → 10-[(2S,3S,4R)-5-{[(1S)-1-carboxylatoethyl phosphonato]oxy}-2,3,4-trihydroxypentyl]-8-hydroxy- 2,4-dioxo-2H,3H,4H,10H-pyrimido[4,5-b]quinolin-3-ide + H+ + GMP | cytosol | 2.7.8.28 | mvn:Mevan_1392 | -
rxn07849 | Formylmethanofuran + H2O ⇌ Methanofuran + Formate | cytosol | 1.2.99.5 | mhi:Mhar_0798 | -
S-FORMYLGLUTATHIONE-HYDROLASE-RXN | S-Formylglutathione + H2O ⇌ GSH + Formate + H+ | cytosol | 3.1.2.12 | pgi:PG_0425 | -

Genes: sds:SDEG_1095, sds:SDEG_0336, sdg:SDE12394_01450, sds:SDEG_0308, sds:SDEG_0904, mvn:Mevan_1392, mhi:Mhar_0798, pgi:PG_0425, sds:SDEG_0660